One subsystem of bin_126 (David-Lee86/min-com-choc), a genome-scale metabolic model of an organism or community that the file does not name: 6 reactions and 7 genes.

1. RXN-22480
   UDP-N-acetyl-α-D-glucosamine + a (3R)-3-hydroxyacyl-[acyl-carrier protein] => UDP-3-O-[(3R)-3-hydroxyacyl]-N-acetyl-α-D-glucosamine + a soluble [acyl-carrier protein]  (cytosol)
   Genes: bin_126_contig2_772917_773693_+

2. RXN-22481
   UDP-3-O-[(3R)-3-hydroxyacyl]-N-acetyl-α-D-glucosamine + H2O => UDP-3-O-[(3R)-3-hydroxyacyl]-α-D-glucosamine + acetate  (cytosol)
   Genes: bin_126_contig1_171223_172203_-

3. RXN-22482
   a (3R)-3-hydroxyacyl-[acyl-carrier protein] + UDP-3-O-[(3R)-3-hydroxyacyl]-α-D-glucosamine => UDP-2-N,3-O-bis[(3R)-3-hydroxyacyl]-α-D-glucosamine + a soluble [acyl-carrier protein] + H+  (cytosol)
   Genes: bin_126_contig2_771095_772273_+

4. RXN-22484
   a lipid X + UDP-2-N,3-O-bis[(3R)-3-hydroxyacyl]-α-D-glucosamine => a lipid A disaccharide + UDP + H+  (cytosol)
   Genes: (bin_126_contig1_344017_344271_+) or (bin_126_contig1_343424_344029_+) or (bin_126_contig1_343224_343418_+)

5. RXN-22485
   a lipid A disaccharide + ATP => a lipid IVA + ADP + H+  (cytosol)
   Genes: bin_126_contig2_1282300_1283178_+

6. RXN-22483
   UDP-2-N,3-O-bis[(3R)-3-hydroxyacyl]-α-D-glucosamine + H2O => a lipid X + UMP + 2 H+  (cytosol)

Genes: bin_126_contig1_344017_344271_+, bin_126_contig1_343424_344029_+, bin_126_contig1_343224_343418_+, bin_126_contig2_772917_773693_+, bin_126_contig2_1282300_1283178_+, bin_126_contig2_771095_772273_+, bin_126_contig1_171223_172203_-

Subsystem: lipid IVA biosynthesis (generic)